Pathway: Biosynthesis of amino acids - Methanosarcina mazei Tuc01
KEGG pathway mmaz01230
Organism: Methanosarcina mazei Tuc01 (Prokaryotes > Archaea > Methanobacteriota > Methanosarcina)
Genes are placed on KEGG's reference pathway by orthology. The organism may not use every step.
Only part of this genome's gene assignments is listed here.
Class: Pathway map

## Valine/isoleucine biosynthesis, pyruvate => valine / 2-oxobutanoate => isoleucine (module M00019, complete in this genome)
1) Pyruvate => (S)-2-Acetolactate. (S)-2-Acetolactate + CO2 <=> 2 Pyruvate (R00226, EC 2.2.1.6). Catalysed by acetolactate synthase I/II/III large subunit: MmTuc01_0683, MmTuc01_2390, MmTuc01_2903; acetolactate synthase I/III small subunit: MmTuc01_0682.
2) (S)-2-Acetolactate <=> 3-Hydroxy-3-methyl-2-oxobutanoic acid (R05071, EC 1.1.1.86). Catalysed by ketol-acid reductoisomerase: MmTuc01_0681.
3) 3-Hydroxy-3-methyl-2-oxobutanoic acid => (R)-2,3-Dihydroxy-3-methylbutanoate. (R)-2,3-Dihydroxy-3-methylbutanoate + NADP+ <=> 3-Hydroxy-3-methyl-2-oxobutanoic acid + NADPH + H+ (R04440, EC 1.1.1.86). Catalysed by ketol-acid reductoisomerase: MmTuc01_0681.
Alternative to steps 2-3: (S)-2-Acetolactate => (R)-2,3-Dihydroxy-3-methylbutanoate. (R)-2,3-Dihydroxy-3-methylbutanoate + NADP+ <=> (S)-2-Acetolactate + NADPH + H+ (R04439, EC 1.1.1.86). Catalysed by ketol-acid reductoisomerase: MmTuc01_0681.
4) (R)-2,3-Dihydroxy-3-methylbutanoate => 3-Methyl-2-oxobutanoic acid. (R)-2,3-Dihydroxy-3-methylbutanoate <=> 3-Methyl-2-oxobutanoic acid + H2O (R04441, EC 4.2.1.9). Catalysed by dihydroxy-acid dehydratase: MmTuc01_0266.
5) 3-Methyl-2-oxobutanoic acid <=> L-Valine. L-Valine + 2-Oxoglutarate <=> 3-Methyl-2-oxobutanoic acid + L-Glutamate (R01214, EC 2.6.1.42). Catalysed by branched-chain amino acid aminotransferase: MmTuc01_1072.
6) New starting compound: 2-Oxobutanoate => (S)-2-Aceto-2-hydroxybutanoate. Pyruvate + 2-Oxobutanoate <=> (S)-2-Aceto-2-hydroxybutanoate + CO2 (R08648, EC 2.2.1.6). Catalysed by acetolactate synthase I/II/III large subunit: MmTuc01_0683, MmTuc01_2390, MmTuc01_2903; acetolactate synthase I/III small subunit: MmTuc01_0682.
7) (S)-2-Aceto-2-hydroxybutanoate <=> (R)-3-Hydroxy-3-methyl-2-oxopentanoate (R05069, EC 1.1.1.86). Catalysed by ketol-acid reductoisomerase: MmTuc01_0681.
8) (R)-3-Hydroxy-3-methyl-2-oxopentanoate => (R)-2,3-Dihydroxy-3-methylpentanoate. (R)-2,3-Dihydroxy-3-methylpentanoate + NADP+ <=> (R)-3-Hydroxy-3-methyl-2-oxopentanoate + NADPH + H+ (R05068, EC 1.1.1.86). Catalysed by ketol-acid reductoisomerase: MmTuc01_0681.
9) (R)-2,3-Dihydroxy-3-methylpentanoate => (S)-3-Methyl-2-oxopentanoic acid. (R)-2,3-Dihydroxy-3-methylpentanoate <=> (S)-3-Methyl-2-oxopentanoic acid + H2O (R05070, EC 4.2.1.9). Catalysed by dihydroxy-acid dehydratase: MmTuc01_0266.
10) (S)-3-Methyl-2-oxopentanoic acid <=> L-Isoleucine. L-Isoleucine + 2-Oxoglutarate <=> (S)-3-Methyl-2-oxopentanoic acid + L-Glutamate (R02199, EC 2.6.1.42). Catalysed by branched-chain amino acid aminotransferase: MmTuc01_1072.

## Glycolysis, core module involving three-carbon compounds (module M00002, complete in this genome)
1) Glycerone phosphate <=> D-Glyceraldehyde 3-phosphate. D-Glyceraldehyde 3-phosphate <=> Glycerone phosphate (R01015, EC 5.3.1.1). Catalysed by triosephosphate isomerase (TIM): MmTuc01_1324.
2) D-Glyceraldehyde 3-phosphate <=> 3-Phospho-D-glyceroyl phosphate. D-Glyceraldehyde 3-phosphate + Orthophosphate + NAD+ <=> 3-Phospho-D-glyceroyl phosphate + NADH + H+ (R01061, EC 1.2.1.59). Catalysed by glyceraldehyde-3-phosphate dehydrogenase (NAD(P)+) (phosphorylating): MmTuc01_2831. Alternatively: D-Glyceraldehyde 3-phosphate + Orthophosphate + NADP+ <=> 3-Phospho-D-glyceroyl phosphate + NADPH + H+ (R01063, EC 1.2.1.59). Catalysed by glyceraldehyde-3-phosphate dehydrogenase (NAD(P)+) (phosphorylating): MmTuc01_2831.
3) 3-Phospho-D-glyceroyl phosphate <=> 3-Phospho-D-glycerate. ATP + 3-Phospho-D-glycerate <=> ADP + 3-Phospho-D-glyceroyl phosphate (R01512, EC 2.7.2.3). Catalysed by phosphoglycerate kinase: MmTuc01_0500.
4) 3-Phospho-D-glycerate <=> 2-Phospho-D-glycerate. 2-Phospho-D-glycerate <=> 3-Phospho-D-glycerate (R01518, EC 5.4.2.11, 5.4.2.12). Catalysed by 2,3-bisphosphoglycerate-dependent phosphoglycerate mutase: MmTuc01_3077; 2,3-bisphosphoglycerate-independent phosphoglycerate mutase: MmTuc01_0924; 2,3-bisphosphoglycerate-independent phosphoglycerate mutase: MmTuc01_1477.
5) 2-Phospho-D-glycerate <=> Phosphoenolpyruvate. 2-Phospho-D-glycerate <=> Phosphoenolpyruvate + H2O (R00658, EC 4.2.1.11). Catalysed by enolase 1/2/3: MmTuc01_2900.
6) Phosphoenolpyruvate => Pyruvate. ATP + Pyruvate <=> ADP + Phosphoenolpyruvate (R00200, EC 2.7.1.40). Catalysed by pyruvate kinase: MmTuc01_0736.

## Tryptophan biosynthesis, chorismate => tryptophan (module M00023, complete in this genome)
1) Chorismate => Anthranilate. Chorismate + Ammonia <=> Anthranilate + Pyruvate + H2O (R00985, EC 4.1.3.27). Catalysed by anthranilate synthase component I: MmTuc01_2879; anthranilate synthase component II: MmTuc01_2878. Alternatively: Chorismate + L-Glutamine <=> Anthranilate + Pyruvate + L-Glutamate (R00986, EC 4.1.3.27). Catalysed by anthranilate synthase component I: MmTuc01_2879; anthranilate synthase component II: MmTuc01_2878.
2) Anthranilate => N-(5-Phospho-D-ribosyl)anthranilate. N-(5-Phospho-D-ribosyl)anthranilate + Diphosphate <=> Anthranilate + 5-Phospho-alpha-D-ribose 1-diphosphate (R01073, EC 2.4.2.18). Catalysed by anthranilate phosphoribosyltransferase: MmTuc01_2881.
3) N-(5-Phospho-D-ribosyl)anthranilate <=> 1-(2-Carboxyphenylamino)-1-deoxy-D-ribulose 5-phosphate (R03509, EC 5.3.1.24). Catalysed by phosphoribosylanthranilate isomerase: MmTuc01_2880, MmTuc01_3416.
4) 1-(2-Carboxyphenylamino)-1-deoxy-D-ribulose 5-phosphate => Indoleglycerol phosphate. 1-(2-Carboxyphenylamino)-1-deoxy-D-ribulose 5-phosphate <=> Indoleglycerol phosphate + CO2 + H2O (R03508, EC 4.1.1.48). Catalysed by indole-3-glycerol phosphate synthase: MmTuc01_2884.
5) Indoleglycerol phosphate => L-Tryptophan. L-Serine + Indoleglycerol phosphate <=> L-Tryptophan + D-Glyceraldehyde 3-phosphate + H2O (R02722, EC 4.2.1.20). Catalysed by tryptophan synthase alpha chain: MmTuc01_2882; tryptophan synthase beta chain: MmTuc01_2883.

## Isoleucine biosynthesis, pyruvate => 2-oxobutanoate (module M00535, complete in this genome)
1) Pyruvate => (R)-2-Methylmalate. Acetyl-CoA + Pyruvate + H2O <=> (R)-2-Methylmalate + CoA (R07399, EC 2.3.3.21). Catalysed by (R)-citramalate synthase: MmTuc01_0685.
2) (R)-2-Methylmalate => 2-Methylmaleate. (R)-2-Methylmalate <=> 2-Methylmaleate + H2O (R03896, EC 4.2.1.35). Catalysed by 3-isopropylmalate/(R)-2-methylmalate dehydratase large subunit: MmTuc01_2425; 3-isopropylmalate/(R)-2-methylmalate dehydratase small subunit: MmTuc01_1542.
3) 2-Methylmaleate => D-erythro-3-Methylmalate. 2-Methylmaleate + H2O <=> D-erythro-3-Methylmalate (R03898, EC 4.2.1.35). Catalysed by 3-isopropylmalate/(R)-2-methylmalate dehydratase large subunit: MmTuc01_2425; 3-isopropylmalate/(R)-2-methylmalate dehydratase small subunit: MmTuc01_1542.
4) D-erythro-3-Methylmalate => 2-Oxobutanoate. 2-Oxobutanoate + CO2 + NADH + H+ <=> D-erythro-3-Methylmalate + NAD+ (R00994, EC 1.1.1.85). Catalysed by 3-isopropylmalate dehydrogenase: MmTuc01_1541.

## Serine biosynthesis, glycerate-3P => serine (module M00020, complete in this genome)
1) 3-Phospho-D-glycerate <=> 3-Phosphonooxypyruvate. 3-Phospho-D-glycerate + NAD+ <=> 3-Phosphonooxypyruvate + NADH + H+ (R01513, EC 1.1.1.95). Catalysed by D-3-phosphoglycerate dehydrogenase / 2-oxoglutarate reductase: MmTuc01_1832.
2) 3-Phosphonooxypyruvate <=> O-Phospho-L-serine. O-Phospho-L-serine + 2-Oxoglutarate <=> 3-Phosphonooxypyruvate + L-Glutamate (R04173, EC 2.6.1.52). Catalysed by phosphoserine aminotransferase: MmTuc01_2985.
3) O-Phospho-L-serine => L-Serine. O-Phospho-L-serine + H2O <=> L-Serine + Orthophosphate (R00582, EC 3.1.3.3). Catalysed by phosphoserine phosphatase: MmTuc01_1145.

## Citrate cycle, first carbon oxidation, oxaloacetate => 2-oxoglutarate (module M00010, complete in this genome)
1) Oxaloacetate + Acetyl-CoA => Citrate. Citrate + CoA <=> Acetyl-CoA + H2O + Oxaloacetate (R00351, EC 2.3.3.1, 2.3.3.3). Catalysed by citrate synthase: MmTuc01_1586; citrate (Re)-synthase: MmTuc01_1028.
2) Citrate => Isocitrate. Citrate <=> cis-Aconitate + H2O (R01325, EC 4.2.1.3). Catalysed by aconitate hydratase: MmTuc01_1587. Then: Isocitrate <=> cis-Aconitate + H2O (R01900, EC 4.2.1.3). Catalysed by aconitate hydratase: MmTuc01_1587. Alternatively: Citrate <=> Isocitrate (R01324, EC 4.2.1.3). Catalysed by aconitate hydratase: MmTuc01_1587.
3) Isocitrate => 2-Oxoglutarate. Isocitrate + NAD+ <=> 2-Oxoglutarate + CO2 + NADH + H+ (R00709, EC 1.1.1.41). Catalysed by isocitrate dehydrogenase (NAD+): MmTuc01_1029.

## Proline biosynthesis, glutamate => proline (module M00015, complete in this genome)
1) L-Glutamate => L-Glutamyl 5-phosphate. ATP + L-Glutamate <=> ADP + L-Glutamyl 5-phosphate (R00239, EC 2.7.2.11). Catalysed by glutamate 5-kinase: MmTuc01_0839.
2) L-Glutamyl 5-phosphate => L-Glutamate 5-semialdehyde. L-Glutamate 5-semialdehyde + Orthophosphate + NADP+ <=> L-Glutamyl 5-phosphate + NADPH + H+ (R03313, EC 1.2.1.41). Catalysed by glutamate-5-semialdehyde dehydrogenase: MmTuc01_0840.
3) L-Glutamate 5-semialdehyde => (S)-1-Pyrroline-5-carboxylate. L-Glutamate 5-semialdehyde <=> (S)-1-Pyrroline-5-carboxylate + H2O (R03314). Non-enzymatic.
4) (S)-1-Pyrroline-5-carboxylate => L-Proline. L-Proline + NADP+ <=> (S)-1-Pyrroline-5-carboxylate + NADPH + H+ (R01251, EC 1.5.1.2). Catalysed by pyrroline-5-carboxylate reductase: MmTuc01_0838.

## Pentose phosphate pathway, archaea, fructose-6P => ribose-5P (module M00580, complete in this genome)
1) D-Fructose 6-phosphate <=> D-arabino-Hex-3-ulose 6-phosphate. D-arabino-Hex-3-ulose 6-phosphate <=> D-Fructose 6-phosphate (R05339, EC 5.3.1.27). Catalysed by 6-phospho-3-hexuloisomerase: MmTuc01_2419; 3-hexulose-6-phosphate synthase / 6-phospho-3-hexuloisomerase: MmTuc01_1255.
2) D-arabino-Hex-3-ulose 6-phosphate <=> D-Ribulose 5-phosphate. D-Ribulose 5-phosphate + Formaldehyde <=> D-arabino-Hex-3-ulose 6-phosphate (R05338, EC 4.1.2.43). Catalysed by bifunctional enzyme Fae/Hps: MmTuc01_1325; 3-hexulose-6-phosphate synthase / 6-phospho-3-hexuloisomerase: MmTuc01_1255.
3) D-Ribulose 5-phosphate <=> D-Ribose 5-phosphate. D-Ribose 5-phosphate <=> D-Ribulose 5-phosphate (R01056, EC 5.3.1.6). Catalysed by ribose 5-phosphate isomerase A: MmTuc01_0082.

## Arginine biosynthesis, ornithine => arginine (module M00844, complete in this genome)
1) Carbamoyl phosphate + L-Ornithine => L-Citrulline. Carbamoyl phosphate + L-Ornithine <=> Orthophosphate + L-Citrulline (R01398, EC 2.1.3.3). Catalysed by ornithine carbamoyltransferase: MmTuc01_0157.
2) L-Citrulline + L-Aspartate => N-(L-Arginino)succinate. ATP + L-Citrulline + L-Aspartate <=> AMP + Diphosphate + N-(L-Arginino)succinate (R01954, EC 6.3.4.5). Catalysed by argininosuccinate synthase: MmTuc01_0043.
3) N-(L-Arginino)succinate => L-Arginine + Fumarate. N-(L-Arginino)succinate <=> Fumarate + L-Arginine (R01086, EC 4.3.2.1). Catalysed by argininosuccinate lyase: MmTuc01_2354.

## Lysine biosynthesis, DAP aminotransferase pathway, aspartate => lysine (module M00527, partly present)
1) L-Aspartate => 4-Phospho-L-aspartate. ATP + L-Aspartate <=> ADP + 4-Phospho-L-aspartate (R00480, EC 2.7.2.4). Catalysed by aspartate kinase: MmTuc01_1476.
2) 4-Phospho-L-aspartate => L-Aspartate 4-semialdehyde. L-Aspartate 4-semialdehyde + Orthophosphate + NADP+ <=> 4-Phospho-L-aspartate + NADPH + H+ (R02291, EC 1.2.1.11). Catalysed by aspartate-semialdehyde dehydrogenase: MmTuc01_1688.
3) L-Aspartate 4-semialdehyde => (2S,4S)-4-Hydroxy-2,3,4,5-tetrahydrodipicolinate. L-Aspartate 4-semialdehyde + Pyruvate <=> (2S,4S)-4-Hydroxy-2,3,4,5-tetrahydrodipicolinate + H2O (R10147, EC 4.3.3.7). Catalysed by 4-hydroxy-tetrahydrodipicolinate synthase: MmTuc01_1244.
4) (2S,4S)-4-Hydroxy-2,3,4,5-tetrahydrodipicolinate => 2,3,4,5-Tetrahydrodipicolinate. 2,3,4,5-Tetrahydrodipicolinate + NAD+ + H2O <=> (2S,4S)-4-Hydroxy-2,3,4,5-tetrahydrodipicolinate + NADH + H+ (R04198, EC 1.17.1.8). Catalysed by 4-hydroxy-tetrahydrodipicolinate reductase: MmTuc01_1245. Alternatively: 2,3,4,5-Tetrahydrodipicolinate + NADP+ + H2O <=> (2S,4S)-4-Hydroxy-2,3,4,5-tetrahydrodipicolinate + NADPH + H+ (R04199, EC 1.17.1.8). Catalysed by 4-hydroxy-tetrahydrodipicolinate reductase: MmTuc01_1245.
5) 2,3,4,5-Tetrahydrodipicolinate => LL-2,6-Diaminoheptanedioate. LL-2,6-Diaminoheptanedioate + 2-Oxoglutarate <=> 2,3,4,5-Tetrahydrodipicolinate + L-Glutamate + H2O (R07613, EC 2.6.1.83). Catalysed by LL-diaminopimelate aminotransferase: MmTuc01_2714.
6) LL-2,6-Diaminoheptanedioate => meso-2,6-Diaminoheptanedioate. Reaction R02735.
7) meso-2,6-Diaminoheptanedioate => L-Lysine. meso-2,6-Diaminoheptanedioate <=> L-Lysine + CO2 (R00451, EC 4.1.1.20). Catalysed by diaminopimelate decarboxylase: MmTuc01_1959.

## Histidine biosynthesis, PRPP => histidine (module M00026, partly present)
1) 5-Phospho-alpha-D-ribose 1-diphosphate => 1-(5-Phospho-D-ribosyl)-ATP. 1-(5-Phospho-D-ribosyl)-ATP + Diphosphate <=> ATP + 5-Phospho-alpha-D-ribose 1-diphosphate (R01071, EC 2.4.2.17). Catalysed by ATP phosphoribosyltransferase: MmTuc01_1558.
2) 1-(5-Phospho-D-ribosyl)-ATP => Phosphoribosyl-AMP. 1-(5-Phospho-D-ribosyl)-ATP + H2O <=> Phosphoribosyl-AMP + Diphosphate (R04035, EC 3.6.1.31). Catalysed by phosphoribosyl-ATP pyrophosphohydrolase: MmTuc01_2424.
3) Phosphoribosyl-AMP => 5-(5-Phospho-D-ribosylaminoformimino)-1-(5-phosphoribosyl)-imidazole-4-carboxamide. Phosphoribosyl-AMP + H2O <=> 5-(5-Phospho-D-ribosylaminoformimino)-1-(5-phosphoribosyl)-imidazole-4-carboxamide (R04037, EC 3.5.4.19). Catalysed by phosphoribosyl-AMP cyclohydrolase: MmTuc01_2098.
4) 5-(5-Phospho-D-ribosylaminoformimino)-1-(5-phosphoribosyl)-imidazole-4-carboxamide <=> N-(5'-Phospho-D-1'-ribulosylformimino)-5-amino-1-(5''-phospho-D-ribosyl)-4-imidazolecarboxamide (R04640, EC 5.3.1.16). Catalysed by phosphoribosylformimino-5-aminoimidazole carboxamide ribotide isomerase: MmTuc01_1153, MmTuc01_1559.
5) N-(5'-Phospho-D-1'-ribulosylformimino)-5-amino-1-(5''-phospho-D-ribosyl)-4-imidazolecarboxamide => D-erythro-1-(Imidazol-4-yl)glycerol 3-phosphate. N-(5'-Phospho-D-1'-ribulosylformimino)-5-amino-1-(5''-phospho-D-ribosyl)-4-imidazolecarboxamide + L-Glutamine <=> D-erythro-1-(Imidazol-4-yl)glycerol 3-phosphate + 1-(5'-Phosphoribosyl)-5-amino-4-imidazolecarboxamide + L-Glutamate (R04558, EC 4.3.2.10). Catalysed by imidazole glycerol-phosphate synthase subunit HisF: MmTuc01_1786; imidazole glycerol-phosphate synthase subunit HisH: MmTuc01_2103.
6) D-erythro-1-(Imidazol-4-yl)glycerol 3-phosphate => 3-(Imidazol-4-yl)-2-oxopropyl phosphate. D-erythro-1-(Imidazol-4-yl)glycerol 3-phosphate <=> 3-(Imidazol-4-yl)-2-oxopropyl phosphate + H2O (R03457, EC 4.2.1.19). Catalysed by imidazoleglycerol-phosphate dehydratase: MmTuc01_1560.
7) 3-(Imidazol-4-yl)-2-oxopropyl phosphate => L-Histidinol phosphate. L-Histidinol phosphate + 2-Oxoglutarate <=> 3-(Imidazol-4-yl)-2-oxopropyl phosphate + L-Glutamate (R03243, EC 2.6.1.9). Catalysed by histidinol-phosphate aminotransferase: MmTuc01_1463.
8) L-Histidinol phosphate => L-Histidinol. Reaction R03013.
9) L-Histidinol => L-Histidinal. L-Histidinol + NAD+ <=> L-Histidinal + NADH + H+ (R03012, EC 1.1.1.23). Catalysed by histidinol dehydrogenase: MmTuc01_0434.
10) L-Histidinal => L-Histidine. L-Histidinal + H2O + NAD+ <=> L-Histidine + NADH + H+ (R01163, EC 1.1.1.23). Catalysed by histidinol dehydrogenase: MmTuc01_0434.

## Shikimate pathway, phosphoenolpyruvate + erythrose-4P => chorismate (module M00022, partly present)
1) Phosphoenolpyruvate + D-Erythrose 4-phosphate => 2-Dehydro-3-deoxy-D-arabino-heptonate 7-phosphate. Reaction R01826.
2) 2-Dehydro-3-deoxy-D-arabino-heptonate 7-phosphate => 3-Dehydroquinate. Reaction R03083.
3) 3-Dehydroquinate => 3-Dehydroshikimate. 3-Dehydroquinate <=> 3-Dehydroshikimate + H2O (R03084, EC 4.2.1.10). Catalysed by 3-dehydroquinate dehydratase I: MmTuc01_1319.
4) 3-Dehydroshikimate => Shikimate. Shikimate + NADP+ <=> 3-Dehydroshikimate + NADPH + H+ (R02413, EC 1.1.1.25). Catalysed by shikimate dehydrogenase: MmTuc01_1320.
5) Shikimate => Shikimate 3-phosphate. ATP + Shikimate <=> ADP + Shikimate 3-phosphate (R02412, EC 2.7.1.71). Catalysed by shikimate kinase: MmTuc01_0093, MmTuc01_2413.
6) Shikimate 3-phosphate => 5-O-(1-Carboxyvinyl)-3-phosphoshikimate. Phosphoenolpyruvate + Shikimate 3-phosphate <=> Orthophosphate + 5-O-(1-Carboxyvinyl)-3-phosphoshikimate (R03460, EC 2.5.1.19). Catalysed by 3-phosphoshikimate 1-carboxyvinyltransferase: MmTuc01_1279.
7) 5-O-(1-Carboxyvinyl)-3-phosphoshikimate => Chorismate. 5-O-(1-Carboxyvinyl)-3-phosphoshikimate <=> Chorismate + Orthophosphate (R01714, EC 4.2.3.5). Catalysed by chorismate synthase: MmTuc01_1795.

## Methionine biosynthesis, aspartate => homoserine => methionine (module M00017, partly present)
1) L-Aspartate => 4-Phospho-L-aspartate. Reaction R00480 (MmTuc01_1476), as in step 1 of module M00527.
2) 4-Phospho-L-aspartate => L-Aspartate 4-semialdehyde. Reaction R02291 (MmTuc01_1688), as in step 2 of module M00527.
3) L-Aspartate 4-semialdehyde => L-Homoserine. L-Homoserine + NAD+ <=> L-Aspartate 4-semialdehyde + NADH + H+ (R01773, EC 1.1.1.3). Catalysed by homoserine dehydrogenase: MmTuc01_2768. Alternatively: L-Homoserine + NADP+ <=> L-Aspartate 4-semialdehyde + NADPH + H+ (R01775, EC 1.1.1.3). Catalysed by homoserine dehydrogenase: MmTuc01_2768.
4) L-Homoserine => O-Succinyl-L-homoserine. Reaction R01777.
5) O-Succinyl-L-homoserine => L-Cystathionine. Reaction R03260.
6) From the product of step 3: L-Homoserine => O-Phospho-L-homoserine. Reaction R01771.
7) O-Phospho-L-homoserine => L-Cystathionine. Reaction R13363.
8) L-Cystathionine => L-Homocysteine. Reaction R01286.
9) L-Homocysteine => L-Methionine. 5-Methyltetrahydropteroyltri-L-glutamate + L-Homocysteine <=> Tetrahydropteroyltri-L-glutamate + L-Methionine (R04405, EC 2.1.1.14). Catalysed by 5-methyltetrahydropteroyltriglutamate--homocysteine methyltransferase: MmTuc01_0474, MmTuc01_1400, MmTuc01_1401.

## Ornithine biosynthesis, glutamate => ornithine (module M00028, partly present)
1) L-Glutamate => N-Acetyl-L-glutamate. Acetyl-CoA + L-Glutamate <=> CoA + N-Acetyl-L-glutamate (R00259, EC 2.3.1.1). Catalysed by amino-acid N-acetyltransferase: MmTuc01_1062, MmTuc01_1578; glutamate N-acetyltransferase / amino-acid N-acetyltransferase: MmTuc01_0489.
2) N-Acetyl-L-glutamate => N-Acetyl-L-glutamate 5-phosphate. ATP + N-Acetyl-L-glutamate <=> ADP + N-Acetyl-L-glutamate 5-phosphate (R02649, EC 2.7.2.8). Catalysed by acetylglutamate kinase: MmTuc01_1260.
3) N-Acetyl-L-glutamate 5-phosphate => N-Acetyl-L-glutamate 5-semialdehyde. N-Acetyl-L-glutamate 5-semialdehyde + Orthophosphate + NADP+ <=> N-Acetyl-L-glutamate 5-phosphate + NADPH + H+ (R03443, EC 1.2.1.38). Catalysed by N-acetyl-gamma-glutamyl-phosphate reductase: MmTuc01_0491.
4) N-Acetyl-L-glutamate 5-semialdehyde => N-Acetylornithine. Reaction R02283.
5) N-Acetylornithine => L-Ornithine. N-Acetylornithine + L-Glutamate <=> L-Ornithine + N-Acetyl-L-glutamate (R02282, EC 2.3.1.35). Catalysed by glutamate N-acetyltransferase / amino-acid N-acetyltransferase: MmTuc01_0489.

## Phenylalanine biosynthesis, chorismate => phenylpyruvate => phenylalanine (module M00024, partly present)
1) Chorismate <=> Prephenate (R01715, EC 5.4.99.5). Catalysed by chorismate mutase: MmTuc01_2412.
2) Prephenate => Phenylpyruvate. Prephenate <=> Phenylpyruvate + H2O + CO2 (R01373, EC 4.2.1.51). Catalysed by prephenate dehydratase: MmTuc01_0375.
3) Phenylpyruvate => L-Phenylalanine. L-Phenylalanine + 2-Oxoglutarate <=> Phenylpyruvate + L-Glutamate (R00694, EC 2.6.1.1, 2.6.1.9). Catalysed by aspartate aminotransferase: MmTuc01_0250, MmTuc01_2420; histidinol-phosphate aminotransferase: MmTuc01_1463.

## Tyrosine biosynthesis, chorismate => HPP => tyrosine (module M00025, partly present)
1) Chorismate => Prephenate. Reaction R01715 (MmTuc01_2412), as in step 1 of module M00024.
2) Prephenate => 3-(4-Hydroxyphenyl)pyruvate. Prephenate + NAD+ <=> 3-(4-Hydroxyphenyl)pyruvate + CO2 + NADH + H+ (R01728, EC 1.3.1.12). Catalysed by prephenate dehydrogenase: MmTuc01_1321.
3) 3-(4-Hydroxyphenyl)pyruvate => L-Tyrosine. L-Tyrosine + 2-Oxoglutarate <=> 3-(4-Hydroxyphenyl)pyruvate + L-Glutamate (R00734, EC 2.6.1.1, 2.6.1.9). Catalysed by aspartate aminotransferase: MmTuc01_0250, MmTuc01_2420; histidinol-phosphate aminotransferase: MmTuc01_1463.

## Further reactions
L-Methionine => S-Adenosyl-L-methionine. Orthophosphate + Diphosphate + S-Adenosyl-L-methionine <=> ATP + L-Methionine + H2O (R00177, EC 2.5.1.6). Catalysed by S-adenosylmethionine synthetase: MmTuc01_1557, MmTuc01_2145.
2-Oxoglutarate + Acetyl-CoA => (R)-2-Hydroxybutane-1,2,4-tricarboxylate. Acetyl-CoA + H2O + 2-Oxoglutarate <=> (R)-2-Hydroxybutane-1,2,4-tricarboxylate + CoA (R00271, EC 2.3.3.14). Catalysed by methanogen homocitrate synthase: MmTuc01_2834.
(R)-2-Hydroxybutane-1,2,4-tricarboxylate => (Z)-But-1-ene-1,2,4-tricarboxylate. (R)-2-Hydroxybutane-1,2,4-tricarboxylate <=> (Z)-But-1-ene-1,2,4-tricarboxylate + H2O (R03444, EC 4.2.1.114). Catalysed by methanogen homoaconitase large subunit: MmTuc01_0417; methanogen homoaconitase small subunit: MmTuc01_0660.
(Z)-But-1-ene-1,2,4-tricarboxylate => Homoisocitrate. Homoisocitrate <=> (Z)-But-1-ene-1,2,4-tricarboxylate + H2O (R04371, EC 4.2.1.114). Catalysed by methanogen homoaconitase large subunit: MmTuc01_0417; methanogen homoaconitase small subunit: MmTuc01_0660.
(R)-2-Hydroxybutane-1,2,4-tricarboxylate <=> Homoisocitrate (R09720, EC 4.2.1.114). Catalysed by methanogen homoaconitase large subunit: MmTuc01_0417; methanogen homoaconitase small subunit: MmTuc01_0660.
Homoisocitrate => 2-Oxoadipate. Homoisocitrate + NAD+ <=> 2-Oxoadipate + CO2 + NADH + H+ (R01934, EC 1.1.1.87). Catalysed by methanogen homoisocitrate dehydrogenase: MmTuc01_0657.
O-Phospho-L-homoserine => L-Threonine. O-Phospho-L-homoserine + H2O <=> L-Threonine + Orthophosphate (R01466, EC 4.2.3.1). Catalysed by threonine synthase: MmTuc01_0284.
D-Fructose 1,6-bisphosphate <=> D-Glyceraldehyde 3-phosphate. D-Fructose 1,6-bisphosphate <=> Glycerone phosphate + D-Glyceraldehyde 3-phosphate (R01068, EC 4.1.2.13). Catalysed by fructose-bisphosphate aldolase / 6-deoxy-5-ketofructose 1-phosphate synthase: MmTuc01_0735; fructose-bisphosphate aldolase / 2-amino-3,7-dideoxy-D-threo-hept-6-ulosonate synthase: MmTuc01_1317, MmTuc01_1701.
L-Arogenate => L-Phenylalanine. L-Arogenate <=> L-Phenylalanine + H2O + CO2 (R00691, EC 4.2.1.51). Catalysed by prephenate dehydratase: MmTuc01_0375.
L-Serine => O-Acetyl-L-serine. L-Serine + Acetyl-CoA <=> O-Acetyl-L-serine + CoA (R00586, EC 2.3.1.30). Catalysed by serine O-acetyltransferase: MmTuc01_3021, MmTuc01_3363.
D-Ribose 5-phosphate => 5-Phospho-alpha-D-ribose 1-diphosphate. ATP + D-Ribose 5-phosphate <=> AMP + 5-Phospho-alpha-D-ribose 1-diphosphate (R01049, EC 2.7.6.1). Catalysed by ribose-phosphate pyrophosphokinase: MmTuc01_2255.
Pyruvate => Oxaloacetate. ATP + Pyruvate + HCO3- <=> ADP + Orthophosphate + Oxaloacetate (R00344, EC 6.4.1.1). Catalysed by pyruvate carboxylase subunit A: MmTuc01_1907; pyruvate carboxylase subunit B: MmTuc01_1906.
3-Methyl-2-oxobutanoic acid => alpha-Isopropylmalate. alpha-Isopropylmalate + CoA <=> Acetyl-CoA + 3-Methyl-2-oxobutanoic acid + H2O (R01213, EC 2.3.3.13). Catalysed by 2-isopropylmalate synthase: MmTuc01_1330.
alpha-Isopropylmalate => (2R,3S)-3-Isopropylmalate. (2R,3S)-3-Isopropylmalate <=> alpha-Isopropylmalate (R10170, EC 4.2.1.33). Catalysed by 3-isopropylmalate/(R)-2-methylmalate dehydratase large subunit: MmTuc01_2425; 3-isopropylmalate/(R)-2-methylmalate dehydratase small subunit: MmTuc01_1542.
(2R,3S)-3-Isopropylmalate => 4-Methyl-2-oxopentanoate. (2R,3S)-3-Isopropylmalate + NAD+ <=> 4-Methyl-2-oxopentanoate + CO2 + NADH + H+ (R10052, EC 1.1.1.85). Catalysed by 3-isopropylmalate dehydrogenase: MmTuc01_1541.
L-Aspartate <=> Oxaloacetate. L-Aspartate + 2-Oxoglutarate <=> Oxaloacetate + L-Glutamate (R00355, EC 2.6.1.1). Catalysed by aspartate aminotransferase: MmTuc01_0250, MmTuc01_2420.
L-Aspartate => L-Asparagine. ATP + L-Aspartate + L-Glutamine + H2O <=> AMP + Diphosphate + L-Asparagine + L-Glutamate (R00578, EC 6.3.5.4). Catalysed by asparagine synthase (glutamine-hydrolysing): MmTuc01_1399.
L-Glutamate => L-Glutamine. ATP + L-Glutamate + Ammonia <=> ADP + Orthophosphate + L-Glutamine (R00253, EC 6.3.1.2). Catalysed by glutamine synthetase: MmTuc01_0995, MmTuc01_3285.
L-Glutamine => L-Glutamate. 2 L-Glutamate + NADP+ <=> L-Glutamine + 2-Oxoglutarate + NADPH + H+ (R00114, EC 1.4.1.13). Catalysed by glutamate synthase (NADPH) small chain: MmTuc01_0673.
Glycine <=> L-Serine. 5,10-Methylenetetrahydrofolate + Glycine + H2O <=> Tetrahydrofolate + L-Serine (R00945, EC 2.1.2.1). Catalysed by glycine hydroxymethyltransferase: MmTuc01_0454.
(S)-1-Pyrroline-5-carboxylate => L-Proline. L-Proline + NAD+ <=> (S)-1-Pyrroline-5-carboxylate + NADH + H+ (R01248, EC 1.5.1.2). Catalysed by pyrroline-5-carboxylate reductase: MmTuc01_0838.
L-Histidinol => L-Histidine. L-Histidinol + 2 NAD+ + H2O <=> L-Histidine + 2 NADH + 2 H+ (R01158, EC 1.1.1.23). Catalysed by histidinol dehydrogenase: MmTuc01_0434.
L-Leucine <=> 4-Methyl-2-oxopentanoate. L-Leucine + 2-Oxoglutarate <=> 4-Methyl-2-oxopentanoate + L-Glutamate (R01090, EC 2.6.1.42). Catalysed by branched-chain amino acid aminotransferase: MmTuc01_1072.

## Modules complete in this genome
Valine/isoleucine biosynthesis, pyruvate => valine / 2-oxobutanoate => isoleucine (M00019)
Serine biosynthesis, glycerate-3P => serine (M00020)
Tryptophan biosynthesis, chorismate => tryptophan (M00023)
Citrate cycle, first carbon oxidation, oxaloacetate => 2-oxoglutarate (M00010)
Glycolysis, core module involving three-carbon compounds (M00002)
PRPP biosynthesis, ribose-5P => PRPP (M00005)
Proline biosynthesis, glutamate => proline (M00015)
Isoleucine biosynthesis, pyruvate => 2-oxobutanoate (M00535)
2-Oxocarboxylic acid chain extension, 2-oxoglutarate => 2-oxoadipate => 2-oxopimelate => 2-oxosuberate (M00608)
Pentose phosphate pathway, archaea, fructose-6P => ribose-5P (M00580)
Leucine biosynthesis, 2-oxoisovalerate => 2-oxoisocaproate (M00432)
Arginine biosynthesis, ornithine => arginine (M00844)
